# Streptomycin biosynthesis - Bordetella pertussis Tohama I
KEGG pathway bpe00521
Organism: Bordetella pertussis Tohama I (Prokaryotes > Bacteria > Betaproteobacteria > Bordetella)
Genes are placed on KEGG's reference pathway by orthology. The organism may not use every step.
Class: Metabolism > Biosynthesis of other secondary metabolites

[dTDP-L-Rha biosynthesis, Glc-1P => dTDP-L-Rha (module M00793, partly present)]
1. D-Glucose 1-phosphate => dTDP-glucose. Reaction R02328. No gene is listed for this step.
2. dTDP-glucose => dTDP-4-oxo-6-deoxy-D-glucose. dTDP-glucose <=> dTDP-4-oxo-6-deoxy-D-glucose + H2O (R06513, EC 4.2.1.46). Catalysed by dTDP-glucose 4,6-dehydratase: rfbB (BP0109).
3. dTDP-4-oxo-6-deoxy-D-glucose <=> dTDP-4-dehydro-beta-L-rhamnose (R06514, EC 5.1.3.13). Catalysed by dTDP-4-dehydrorhamnose 3,5-epimerase: rfbC (BP0107).
4. dTDP-4-dehydro-beta-L-rhamnose => dTDP-L-rhamnose. dTDP-L-rhamnose + NADP+ <=> dTDP-4-dehydro-beta-L-rhamnose + NADPH + H+ (R02777, EC 1.1.1.133). Catalysed by dTDP-4-dehydrorhamnose reductase: rfbD (BP0108).

[Further reactions]
- D-Glucose 1-phosphate <=> D-Glucose 6-phosphate (R08639, EC 5.4.2.2). Catalysed by phosphomannomutase / phosphoglucomutase: pgm (BP3141).
- 1D-myo-Inositol 3-phosphate => myo-Inositol. 1D-myo-Inositol 3-phosphate + H2O <=> myo-Inositol + Orthophosphate (R01187, EC 3.1.3.25). Catalysed by myo-inositol-1(or 4)-monophosphatase: BP2813, suhB (BP1902).
